iDT1278_n (alexander-alleman/Azotobactervinelandii_metabolicmodel): Tryptophan metabolism
Organism: an organism or community that the file does not name
3 reactions and 5 genes.
The model file names no subsystems; reactions are grouped by the subsystem or pathway that their identifiers have in BiGG, VMH, KEGG or MetaCyc, so a group may be only a fragment of its pathway.

1. Tryptophan transaminase (TRPTA), EC 2.6.1.27
   2-Oxoglutarate + L-Tryptophan <=> L-Glutamate + Indolepyruvate  (cytosol)
   Genes: Avin_20090 or Avin_20090

2. Aldehyde dehydrogenase (indole-3-acetaldehyde, NAD) (ALDD20x), EC 1.2.1.3
   Nicotinamide adenine dinucleotide + H2O + Indole 3 acetaldehyde => 2 H+ + Nicotinamide adenine dinucleotide - reduced + Indole 3 acetate  (cytosol)
   Genes: Avin_48030 or Avin_08000 or Avin_18440

3. 5-Hydroxyindoleacetaldehyde:NAD+ oxidoreductase (5HOXINDACTOX), EC 1.2.1.3
   Nicotinamide adenine dinucleotide + H2O + 5-Hydroxyindoleacetaldehyde <=> 2 H+ + Nicotinamide adenine dinucleotide - reduced + 5-Hydroxyindoleacetate  (cytosol)
   Genes: Avin_48010